AGORA2 Escherichia coli 180200: Glutamate metabolism
Organism: Escherichia coli 180200
13 reactions and 21 genes.

1. D-Glutamate hydro-lyase (cyclizing)
   D-Glutamate <=> 5-Oxo-D-proline + H2O  (cytosol)
   Genes: EC180200_RS15650

2. glutamate racemase, EC 5.1.1.3
   D-Glutamate <=> L-glutamate  (cytosol)
   Genes: 1116104.3.4452.peg
   MetaNetX MNXR31606

3. 4-aminobutyrate transaminase, EC 2.6.1.19
   4-Aminobutanoate + 2-Oxoglutarate <=> L-glutamate + Succinic semialdehyde  (cytosol)
   Genes: EC180200_RS15790 or EC180200_RS09070
   MetaNetX MNXR30569

4. L-Alanine Transaminase, EC 2.6.1.2
   2-Oxoglutarate + L-alanine <=> L-glutamate + Pyruvate  (cytosol)
   Genes: 1116104.3.2658.peg
   Rhea 19456; KEGG R00258; MetaNetX MNXR95698

5. ATP:L-glutamate 1-phosphotransferase
   ATP + L-glutamate + H+ <=> ADP + L-Glutamyl 1-phosphate  (cytosol)
   Genes: WP_000111269.1 or EC180200_RS17295

6. Glutamine Synthetase, EC 6.3.1.2
   ATP + L-glutamate + Ammonium => ADP + L-glutamine + H+ + phosphate  (cytosol)
   Genes: 1116104.3.4332_18.peg
   Rhea 16172; KEGG R00253; MetaNetX MNXR100024

7. glutaminase, EC 1.4.1.13, 1.4.7.1, 3.5.1.2, 3.5.1.38, 4.3.3.6, 6.3.4.2, 6.3.5.2, 6.3.5.4, 6.3.5.5
   L-glutamine + H2O => L-glutamate + Ammonium  (cytosol)
   Genes: 1116104.3.1867.peg or 1116104.3.783.peg
   Rhea 15892; KEGG R00256; MetaNetX MNXR100030

8. Glutamate Decarboxylase, EC 4.1.1.15
   L-glutamate + H+ => 4-Aminobutanoate + CO2  (cytosol)
   Genes: WP_001295380.1 or WP_000978647.1
   Rhea 17788; KEGG R00261; MetaNetX MNXR95942

9. glutamate dehydrogenase (NADP), EC 1.4.1.4
   L-glutamate + H2O + NADP+ <=> 2-Oxoglutarate + H+ + NADPH + Ammonium  (cytosol)
   Genes: 1116104.3.2135_8.peg
   MetaNetX MNXR82980

10. L-Glutamate:NADP+ oxidoreductase (transaminating), EC 1.4.1.13
   2 L-glutamate + NADP+ <=> 2-Oxoglutarate + L-glutamine + H+ + NADPH  (cytosol)
   Genes: (EC180200_RS19350 or EC180200_RS15710) and EC180200_RS19345
   MetaNetX MNXR31609

11. glutamate synthase (NADH2), EC 1.4.1.13
   2-Oxoglutarate + L-glutamine + H+ + NADH => 2 L-glutamate + NAD+  (cytosol)
   Genes: 1116104.3.2834_2.peg or 1116104.3.3249_2.peg or 1116104.3.3691_1.peg or 1116104.3.3692_2.peg
   MetaNetX MNXR31608

12. 1-pyrroline-5-carboxylate dehydrogenase, EC 1.5.1.12
   1-Pyrroline-5-carboxylate + 2 H2O + NAD+ => L-glutamate + H+ + NADH  (cytosol)
   Genes: EC180200_RS07465
   MetaNetX MNXR69619

13. 1-pyrroline-5-carboxylate dehydrogenase, EC 1.5.1.12
   L-Glutamate 5-semialdehyde + H2O + NAD+ => L-glutamate + 2 H+ + NADH  (cytosol)
   Genes: EC180200_RS07465
   MetaNetX MNXR32297